One subsystem of KBase model GCF_001314975.1, a genome-scale metabolic model of Bacteroides thetaiotaomicron: 9 reactions and 6 genes.
The model file names no subsystems; reactions are grouped by the subsystem or pathway that their identifiers have in BiGG, VMH, KEGG or MetaCyc, so a group may be only a fragment of its pathway.

1. 5-methyltetrahydrofolate:NADP+ oxidoreductase, EC 1.5.1.20
   NADP + 5-Methyltetrahydrofolate <=> NADPH + H+ + 5-10-Methylenetetrahydrofolate  (cytosol)
   Genes: Btheta7330_RS21715

2. 5,10-methylenetetrahydrofolate:NADP+ oxidoreductase, EC 1.5.1.5
   NADP + 5-10-Methylenetetrahydrofolate <=> NADPH + 5-10-Methenyltetrahydrofolate  (cytosol)
   Genes: Btheta7330_RS07030

3. 5,10-Methenyltetrahydrofolate 5-hydrolase(decyclizing), EC 3.5.4.9
   H2O + 5-10-Methenyltetrahydrofolate <=> H+ + 10-Formyltetrahydrofolate  (cytosol)
   Genes: Btheta7330_RS11435 or Btheta7330_RS07030

4. Formate:tetrahydrofolate ligase (ADP-forming), EC 6.3.4.3
   ATP + Formate + Tetrahydrofolate <=> ADP + Phosphate + 10-Formyltetrahydrofolate  (cytosol)
   Genes: Btheta7330_RS11435

5. 5-Formiminotetrahydrofolate ammonia-lyase (cyclizing), EC 4.3.1.4
   NH3 + 5-10-Methenyltetrahydrofolate => 2 H+ + 5-Formiminotetrahydrofolate  (cytosol)
   Genes: Btheta7330_RS01915

6. 5-methyltetrahydrofolate:NAD+ oxidoreductase, EC 1.5.1.20
   NAD + 5-Methyltetrahydrofolate <=> NADH + H+ + 5-10-Methylenetetrahydrofolate  (cytosol)
   Genes: Btheta7330_RS21715

7. 5-Formyltetrahydrofolate cyclo-ligase (ADP-forming), EC 6.3.3.2
   ATP + 5-Formyltetrahydrofolate => ADP + Phosphate + 5-10-Methenyltetrahydrofolate  (cytosol)
   Genes: Btheta7330_RS18675

8. 5,6,7,8-Tetrahydrofolate:NADP+ oxidoreductase, EC 1.5.1.3
   NADP + Tetrahydrofolate <=> NADPH + H+ + Dihydrofolate  (cytosol)
   Genes: Btheta7330_RS04830

9. Dihydrofolate:NADP+ oxidoreductase, EC 1.5.1.3
   NADP + Dihydrofolate <=> NADPH + H+ + Folate  (cytosol)
   Genes: Btheta7330_RS04830

Subsystem: One carbon pool by folate